universe_gramneg (cdanielmachado/carveme): Vitamins and Cofactor Biosynthesis
Organism: an organism or community that the file does not name
12 reactions.
The model file names no subsystems; reactions are grouped by the subsystem or pathway that their identifiers have in BiGG, VMH, KEGG or MetaCyc, so a group may be only a fragment of its pathway.

1. 5-hydroxybenzimidazole synthase
   5-amino-1-(5-phospho-D-ribosyl)imidazole → 5-hydroxybenzimidazole + Formate + Ammonium + Phosphate  (cytosol)

2. 5-hydroxybenzimidazole methyltransferase
   5-hydroxybenzimidazole + 2 S-Adenosyl-L-methionine + NADPH → 2 S-Adenosyl-L-homocysteine + 5,6-Dimethylbenzimidazole + H2O + H+ + NADP+  (cytosol)

3. Acyl Carrier Protein Synthase, EC 3.6.1.-
   CoA + H2O → 2 H+ + Pantetheine 4'-phosphate + Adenosine 3',5'-bisphosphate  (cytosol)

4. Adenosylcobinamide-phosphate synthase, EC 6.3.1.10
   Adenosyl-cobyric acid + 1-Aminopropan-2-ol + ATP → Adenosyl cobinamide + ADP + H+ + Phosphate  (cytosol)

5. Adenosylcobinamide-phosphate synthase, EC 6.3.1.10
   Adenosyl-cobyric acid + D-1-Aminopropan-2-ol O-phosphate + ATP → Adenosyl cobinamide phosphate + ADP + H+ + Phosphate  (cytosol)

6. Hydroxymethylpyrimidine kinase (CTP)
   4-Amino-5-hydroxymethyl-2-methylpyrimidine + CTP → 4-Amino-2-methyl-5-phosphomethylpyrimidine + CDP + H+  (cytosol)

7. Hydroxymethylpyrimidine kinase (UTP)
   4-Amino-5-hydroxymethyl-2-methylpyrimidine + UTP → 4-Amino-2-methyl-5-phosphomethylpyrimidine + H+ + UDP  (cytosol)

8. Hydroxymethylpyrimidine kinase (GTP)
   4-Amino-5-hydroxymethyl-2-methylpyrimidine + GTP → 4-Amino-2-methyl-5-phosphomethylpyrimidine + GDP + H+  (cytosol)

9. 5,10-methylenetetrahydrofolate reductase (FADH2), EC 1.7.99.5
   FADH2 + H+ + 5,10-Methylenetetrahydrofolate → 5-Methyltetrahydrofolate + FAD  (cytosol)

10. Phosphopantothenate-cysteine ligase, EC 6.3.2.5
   D-4'-Phosphopantothenate + CTP + L-Cysteine → N-((R)-4-Phosphopantothenoyl)-L-cysteine + CDP + H+ + Phosphate  (cytosol)

11. Protoporphyrinogen oxidase (anaerobic, menaquinone)
   3 Menaquinone 8 + Protoporphyrinogen IX → 3 Menaquinol 8 + Protoporphyrin  (cytosol)

12. Protoporphyrinogen oxidase (anaerobic, FAD)
   3 FAD + Protoporphyrinogen IX → 3 FADH2 + Protoporphyrin  (cytosol)